AGORA2 Salmonella enterica subsp houtenae serovar 16 z4 z32 str RKS3027: Reactions with no subsystem
Organism: Salmonella enterica subsp houtenae serovar 16 z4 z32 str RKS3027
31 reactions and 16 genes.

1. ATP synthase (four protons for one ATP), periplasmatic
   ADP [cytosol] + 4 H+ [periplasm] + phosphate [cytosol] -> ATP [cytosol] + H2O [cytosol] + 3 H+ [cytosol]

2. cytochrome oxidase bd (ubiquinol-8: 2 protons), periplasmatic
   2 H+ [cytosol] + 0.5 O2 [cytosol] + Ubiquinol-8 [cytosol] -> H2O [cytosol] + 2 H+ [periplasm] + Ubiquinone-8 [cytosol]

3. formate dehydrogenase (quinone-8: 2 protons), periplasmatic
   Formate [cytosol] + 3 H+ [cytosol] + Ubiquinone-8 [cytosol] -> CO2 [cytosol] + 2 H+ [periplasm] + Ubiquinol-8 [cytosol]

4. frdo, EC 1.18.1.2
   Reduced ferredoxin + NADP+ -> Oxidized ferredoxin + H+ + NADPH  (cytosol)
   Genes: D088_RS1000000989455

5. hydrogenase (ubiquinone-8: 2 protons), periplasmatic
   Hydrogen [cytosol] + 2 H+ [cytosol] + Ubiquinone-8 [cytosol] -> 2 H+ [periplasm] + Ubiquinol-8 [cytosol]

6. NADH dehydrogenase (ubiquinone-8 ), EC 1.6.5.3
   H+ + NADH + Ubiquinone-8 -> NAD+ + Ubiquinol-8  (cytosol)
   Genes: D088_RS1000000977160
   MetaNetX MNXR83430

7. NADH dehydrogenase (ubiquinone-8 & 3.5 protons), periplasmatic
   4.5 H+ [cytosol] + NADH [cytosol] + Ubiquinone-8 [cytosol] -> 3.5 H+ [periplasm] + NAD+ [cytosol] + Ubiquinol-8 [cytosol]

8. Nitrate reductase (Ubiquinol-8), periplasmatic
   2 H+ [cytosol] + Nitrate [cytosol] + Ubiquinol-8 [cytosol] -> H2O [cytosol] + 2 H+ [periplasm] + Nitrite [cytosol] + Ubiquinone-8 [cytosol]

9. nitrite Reductase (NADH), EC 1.7.1.15
   5 H+ + 3 NADH + Nitrite -> 2 H2O + 3 NAD+ + Ammonium  (cytosol)
   Genes: 1240348.7.3419_52.peg or 1240348.7.3420_50.peg
   MetaNetX MNXR83471

10. Nitrite reductase (NADP), EC 1.7.1.4
   5 H+ + 3 NADPH + Nitrite -> 2 H2O + 3 NADP+ + Ammonium  (cytosol)
   Genes: 1240348.7.3419_52.peg or 1240348.7.3420_50.peg
   MetaNetX MNXR83472

11. Cytochrome c nitrite reductase, EC 1.7.2.2
   6 Ferricytochrome c + 2 H2O + Ammonium <-> 6 Ferrocytochrome C + 8 H+ + Nitrite  (cytosol)
   Genes: D088_RS1000000990320
   MetaNetX MNXR93873

12. Respiratory nitrate reductase, periplasmic (Ubiquinol), periplasmatic
   Nitrate [periplasm] + Ubiquinol-8 [cytosol] -> H2O [periplasm] + Nitrite [periplasm] + Ubiquinone-8 [cytosol]

13. Ammonia-forming cytochrome c nitrite reductase, periplasmic (Menaquinol), periplasmatic
   2 H+ [periplasm] + 3 Menaquinol 8 [cytosol] + Nitrite [periplasm] -> 2 H2O [periplasm] + 3 Menaquinone 8 [cytosol] + Ammonium [periplasm]

14. Hydrogenase (menaquinone8: 2 protons), periplasmatic
   Hydrogen [cytosol] + 2 H+ [cytosol] + Menaquinone 8 [cytosol] -> 2 H+ [periplasm] + Menaquinol 8 [cytosol]

15. Cytochrome oxidase, proton pump (Menaquinol), periplasmatic
   4 H+ [cytosol] + Menaquinol 8 [cytosol] + 0.5 O2 [cytosol] -> H2O [cytosol] + 4 H+ [periplasm] + Menaquinone 8 [cytosol]

16. NADH dehydrogenase (menaquinone-8 & 0 protons), EC 1.6.5.3
   H+ + Menaquinone 8 + NADH -> Menaquinol 8 + NAD+  (cytosol)
   Genes: D088_RS1000000977160
   MetaNetX MNXR83428

17. cytochrome oxidase bd (menaquinol-8: 2 protons), periplasmatic
   2 H+ [cytosol] + Menaquinol 8 [cytosol] + 0.5 O2 [cytosol] -> H2O [cytosol] + 2 H+ [periplasm] + Menaquinone 8 [cytosol]

18. bio1
   0.0030965 10-Formyltetrahydrofolate + 0.0030965 2-Demethylmenaquinone 8 + 0.0030965 5-Methyltetrahydrofolate + 0.0030965 acyl carrier protein + 0.025011 Peptidoglycan polymer (n subunits) + 0.0030965 Adenosylcobalamin + 0.42793 L-alanine + 0.0030965 S-Adenosyl-L-methionine + 0.2467 L-arginine + 0.20083 L-asparagine + 0.20083 L-aspartate + 40.1102 ATP + 0.0030965 calcium(2+) + 0.0030965 Chloride + 0.010648 cardiolipin (tetraoctadecanoyl, n-C18:0) + 0.010648 cardiolipin (14-methyl-hexadecanoyl, anteiso-C17) + 0.010648 cardiolipin (15-methyl-hexadecanoyl, iso-C17) + 0.0030965 CoA + 0.0030965 Co2+ + 0.025011 core oligosaccharide lipid A + 0.084104 CTP + 0.0030965 Cu2+ + 0.076147 L-cysteine + 0.015476 dATP + 0.016565 dCTP + 0.016565 dGTP + DNA replication + 0.02504 dTDP-L-rhamnose + 0.015476 dTTP + 0.0030965 FAD + 0.0030965 Fe2+ + 0.0030965 Fe3+ + 0.21909 L-glutamine + 0.21909 L-glutamate + 0.50987 Glycine + 0.0030965 Reduced glutathione + 0.13541 GTP + 35.5403 H2O + 0.079264 L-histidine + 0.2418 L-isoleucine + 0.0030965 potassium + 0.02504 KDO(2)-lipid IV(A) with laurate + 0.37539 L-leucine + 0.28544 L-lysine + 0.1278 L-methionine + 0.0030965 magnesium + 0.0030965 Mn2+ + 0.0030965 Menaquinone 8 + 0.0030965 NAD+ + 0.0030965 NADP+ + 0.010648 phosphatidylethanolamine (dioctadecanoyl, n-C18:0) + 0.010648 Phosphatidylethanolamine (14-methyl-hexadecanoyl, anteiso-C17) + 0.010648 Phosphatidylethanolamine (15-methyl-hexadecanoyl, iso-C17) + 0.010648 Phosphatidylglycerol (dioctadecanoyl, n-C18:0) + 0.010648 Phosphatidylglycerol (14-methyl-hexadecanoyl, anteiso-C17) + 0.010648 Phosphatidylglycerol (15-methyl-hexadecanoyl, iso-C17) + 0.15452 L-phenylalanine + 0.0030965 Protoheme + 0.18435 L-proline + Protein biosynthesis + 0.0030965 Putrescine + 0.0030965 Pyridoxal 5-phosphate + 0.0030965 Ubiquinone-8 + 0.0030965 Riboflavin + RNA transcription + 0.17946 L-serine + 0.0030965 Siroheme + 0.0030965 sulfate + 0.0030965 Spermidine + 0.0030965 5,6,7,8-Tetrahydrofolate + 0.0030965 Thiamine diphosphate + 0.21107 L-threonine + 0.047202 L-tryptophan + 0.12068 L-tyrosine + 0.025011 Undecaprenyl diphosphate + 0.090832 UTP + 0.35223 L-valine + 0.0030965 Zinc -> 0.025011 Peptidoglycan polymer (n-1 subunits) + 40 ADP + 0.0030965 apoprotein + Produced biomass + 0.0030965 Cobinamide + 0.0030965 5,6-Dimethylbenzimidazole + 40 H+ + 39.9969 phosphate + 0.4846 Diphosphate  (cytosol)

19. Dimethyl sulfoxide reductase (Menaquinol 8), EC 1.8.5.3
   Dimethyl sulfoxide + Menaquinol 8 -> Dimethyl sulfide + H2O + Menaquinone 8  (cytosol)
   Genes: (D088_RS1000000976025 or D088_RS1000000983150) and D088_RS1000000983145 and (D088_RS1000000983140 or D088_RS1000000976095)
   MetaNetX MNXR26703

20. Dimethyl sulfoxide reductase (Menaquinol), periplasmatic
   Dimethyl sulfoxide [periplasm] + Menaquinol 8 [cytosol] -> Dimethyl sulfide [periplasm] + H2O [periplasm] + Menaquinone 8 [cytosol]

21. Nitrate reductase (Menaquinol-8), periplasmatic
   2 H+ [cytosol] + Menaquinol 8 [cytosol] + Nitrate [cytosol] -> H2O [cytosol] + 2 H+ [periplasm] + Menaquinone 8 [cytosol] + Nitrite [cytosol]

22. Respiratory nitrate reductase, periplasmic (Menaquinol), periplasmatic
   Menaquinol 8 [cytosol] + Nitrate [periplasm] -> H2O [periplasm] + Menaquinone 8 [cytosol] + Nitrite [periplasm]

23. Ammonia-forming cytochrome c nitrite reductase, periplasmic (Ubiquinol), periplasmatic
   2 H+ [periplasm] + Nitrite [periplasm] + 3 Ubiquinol-8 [cytosol] -> 2 H2O [periplasm] + Ammonium [periplasm] + 3 Ubiquinone-8 [cytosol]

24. Trimethylamine N-oxide reductase (menaquinol 8), EC 1.6.6.9
   H+ + Menaquinol 8 + Trimethylamine N-oxide -> H2O + Menaquinone 8 + trimethylamine  (cytosol)
   Genes: (D088_RS1000000983150 or D088_RS1000000976025) and (D088_RS1000000983140 or D088_RS1000000976095) and D088_RS1000000983145
   MetaNetX MNXR26708

25. Trimethylamine N-oxide reductase menaquinol 8 (extracellular) irreversible, periplasmatic
   H+ [periplasm] + Menaquinol 8 [cytosol] + Trimethylamine N-oxide [periplasm] -> H2O [periplasm] + Menaquinone 8 [cytosol] + trimethylamine [periplasm]

26. Trimethylamine N-oxide reductase demethylmenaquinol 8 (extracellular), periplasmatic
   2-Demethylmenaquinol 8 [cytosol] + H+ [periplasm] + Trimethylamine N-oxide [periplasm] <-> 2-Demethylmenaquinone 8 [cytosol] + H2O [periplasm] + trimethylamine [periplasm]

27. Hydrogenase (Demethylmenaquinone-8: 2 protons), EC 1.12.99.6
   2-Demethylmenaquinone 8 + Hydrogen -> 2-Demethylmenaquinol 8  (cytosol)
   Genes: (D088_RS1000000985405 or D088_RS1000000980265 or D088_RS1000000978475) and (D088_RS1000000978470 or D088_RS1000000985390 or D088_RS1000000980270)
   MetaNetX MNXR69268

28. Dimethyl sulfoxide reductase (Demethylmenaquinol 8), EC 1.8.5.3
   2-Demethylmenaquinol 8 + Dimethyl sulfoxide -> 2-Demethylmenaquinone 8 + Dimethyl sulfide + H2O  (cytosol)
   Genes: (D088_RS1000000976025 or D088_RS1000000983150) and D088_RS1000000983145 and (D088_RS1000000976095 or D088_RS1000000983140)
   MetaNetX MNXR26772

29. NADH dehydrogenase (demethylmenaquinone-8 & 0 protons), EC 1.6.5.3
   2-Demethylmenaquinone 8 + H+ + NADH -> 2-Demethylmenaquinol 8 + NAD+  (cytosol)
   Genes: D088_RS1000000977160
   MetaNetX MNXR26765

30. Dimethyl sulfoxide reductase (2-demethylmenaquinone), periplasmatic
   2-Demethylmenaquinol 8 [cytosol] + Dimethyl sulfoxide [periplasm] -> 2-Demethylmenaquinone 8 [cytosol] + Dimethyl sulfide [periplasm] + H2O [periplasm]

31. Trimethylamine N-oxide reductase (demethylmenaquinol 8), EC 1.6.6.9
   2-Demethylmenaquinol 8 + H+ + Trimethylamine N-oxide -> 2-Demethylmenaquinone 8 + H2O + trimethylamine  (cytosol)
   Genes: D088_RS1000000983145 and (D088_RS1000000976095 or D088_RS1000000983140) and (D088_RS1000000983150 or D088_RS1000000976025)
   MetaNetX MNXR26771